AGORA 1.03 Streptococcus parauberis KCTC 11537: Galactose metabolism
Organism: Streptococcus parauberis KCTC 11537
9 reactions and 11 genes.

reaction | equation | compartment | EC | gene rule | PMID
2-dehydro-3-deoxy-6-phosphogalactonate aldolase | 2-Dehydro-3-deoxy-D-galactonate 6-phosphate <=> Glyceraldehyde 3-phosphate + pyruvate | cytosol | 4.1.2.21, 4.1.2.55 | g.3766.peg.2234 | -
Tagatose-bisphosphate aldolase | D-Tagatose 1,6-biphosphate <=> Dihydroxyacetone phosphate + Glyceraldehyde 3-phosphate | cytosol | 4.1.2.40 | g.3766.peg.1927 or g.3766.peg.1811 | -
galactose-6-phosphate isomerase | 6-Phospho-D-galactose <=> D-Tagatose 6-phosphate | cytosol | - | g.3766.peg.1430 or g.3766.peg.1576 | -
b-galactosidase | Water + Lactose => D-Galactose + D-glucose | cytosol | 3.2.1.108, 3.2.1.23 | g.3766.peg.1265 or g.3766.peg.1265 | -
Galactokinase | ATP + D-Galactose => ADP + (2R,3R,4S,5R,6R)-3,4,5-trihydroxy-6-(hydroxymethyl)oxan-2-yl phosphate + proton | cytosol | - | g.3766.peg.726 | -
Galactose-1-Phosphate Uridylyltransferase | (2R,3R,4S,5R,6R)-3,4,5-trihydroxy-6-(hydroxymethyl)oxan-2-yl phosphate + proton + UTP <=> Diphosphate + UDP-D-galactose(2-) | cytosol | 2.7.7.10, 2.7.7.64 | g.3766.peg.81 | -
UDPglucose 4-Epimerase | UDPglucose <=> UDP-D-galactose(2-) | cytosol | 5.1.3.2 | g.3766.peg.244 or g.3766.peg.542 | -
UDPglucose-Hexose-1-Phosphate Uridylyltransferase | (2R,3R,4S,5R,6R)-3,4,5-trihydroxy-6-(hydroxymethyl)oxan-2-yl phosphate + UDPglucose <=> D-Glucose 1-phosphate + UDP-D-galactose(2-) | cytosol | 2.7.7.12 | - | -
UTP-Glucose-1-Phosphate Uridylyltransferase | D-Glucose 1-phosphate + proton + UTP <=> Diphosphate + UDPglucose | cytosol | - | g.3766.peg.1188 | -

Genes: g.3766.peg.2234, g.3766.peg.1430, g.3766.peg.1576, g.3766.peg.726, g.3766.peg.81, g.3766.peg.1188, g.3766.peg.1265, g.3766.peg.1927, g.3766.peg.1811, g.3766.peg.244, g.3766.peg.542